Pathway: Styrene degradation - Listeria monocytogenes serotype 7 SLCC2482
KEGG pathway lmz00643
Organism: Listeria monocytogenes serotype 7 SLCC2482 (Prokaryotes > Bacteria > Bacilli > Listeria)
Projected from a reference pathway through KEGG orthologs, so not all of it need apply to this organism.
Class: Metabolism > Xenobiotics biodegradation and metabolism

[Reactions]
Lactoyl-CoA => (S)-Lactate. Lactoyl-CoA + Acetate <=> (S)-Lactate + Acetyl-CoA (R05508, EC 2.8.3.1). Catalysed by propionate CoA-transferase: pct (LMOSLCC2482_2236).
Acrylamide => Acrylic acid. Acrylic acid + Ammonia <=> Acrylamide + H2O (R05551, EC 3.5.1.4). Catalysed by amidase: LMOSLCC2482_0890, LMOSLCC2482_2615.
3-Vinylcatechol => 2-Hydroxy-6-oxoocta-2,4,7-trienoate. 3-Vinylcatechol + Oxygen <=> 2-Hydroxy-6-oxoocta-2,4,7-trienoate (R05404, EC 1.13.11.2). Catalysed by catechol 2,3-dioxygenase: LMOSLCC2482_0698.
2-Phenylacetamide => Phenylacetic acid. 2-Phenylacetamide + H2O <=> Phenylacetic acid + Ammonia (R02540, EC 3.5.1.4). Catalysed by amidase: LMOSLCC2482_0890, LMOSLCC2482_2615.
